A KEGG organism pathway
Organism: Klebsiella pneumoniae subsp. pneumoniae NTUH-K2044 (serotype K1) (Prokaryotes > Bacteria > Enterobacteria > Klebsiella)
Projected from a reference pathway through KEGG orthologs, so not all of it need apply to this organism.

Reactions:
- di-trans,poly-cis-Undecaprenyl diphosphate => di-trans,poly-cis-Undecaprenyl phosphate. di-trans,poly-cis-Undecaprenyl diphosphate + H2O <=> di-trans,poly-cis-Undecaprenyl phosphate + Orthophosphate (R05627, EC 3.6.1.27). Catalysed by undecaprenyl-diphosphatase: uppP (KP1_4748); undecaprenyl-diphosphatase: ybjG (KP1_1835).
- UDP-N-acetyl-D-glucosamine + di-trans,poly-cis-Undecaprenyl phosphate => N-Acetyl-alpha-D-glucosaminyl-diphospho-ditrans,octacis-undecaprenol. UDP-N-acetyl-D-glucosamine + di-trans,poly-cis-Undecaprenyl phosphate <=> N-Acetyl-alpha-D-glucosaminyl-diphospho-ditrans,octacis-undecaprenol + UMP (R12859, EC 2.7.8.33). Catalysed by UDP-GlcNAc:undecaprenyl-phosphate/decaprenyl-phosphate GlcNAc-1-phosphate transferase: wecA (KP1_0146).

This pathway is Teichoic acid biosynthesis - Klebsiella pneumoniae subsp. pneumoniae NTUH-K2044 (serotype K1).
KEGG pathway kpu00552
Class: Metabolism > Glycan biosynthesis and metabolism
